Glucosinolate biosynthesis in Neisseria meningitidis serogroup A (strain WUE 2594)
Subsystem of Path2Models BMID000000142838, a genome-scale metabolic model of Neisseria meningitidis serogroup A (strain WUE 2594). It holds 3 reactions and 3 genes.
The model assigns no subsystems; reactions are grouped by the KEGG pathway of their KEGG reaction, so a group may be only a fragment of its pathway. Arrows are two-way because the pipeline did not curate directions.

1. L-Valine:2-oxoglutarate aminotransferase (MNXR32586_i), EC 2.6.1.42, 2.6.1.6
   3-methyl-2-oxobutanoate + L-glutamate <=> L-valine zwitterion + 2-oxoglutarate  (intracellular)
   Genes: NMAA_1652 or NMAA_0320 or NMAA_1179

2. L-Isoleucine:2-oxoglutarate aminotransferase (MNXR31743_i), EC 2.6.1.42, 2.6.1.67
   2-oxoglutarate + L-isoleucine zwitterion <=> (S)-3-methyl-2-oxovalerate + L-glutamate  (intracellular)
   Genes: NMAA_1652

3. L-Leucine:2-oxoglutarate aminotransferase (MNXR31792_i), EC 2.6.1.42, 2.6.1.6, 2.6.1.67
   4-methyl-2-oxopentanoate + L-glutamate <=> L-leucine zwitterion + 2-oxoglutarate  (intracellular)
   Genes: NMAA_1652